C_scindens_ATCC35704 (cumbof/muODE): curacin A biosynthesis
Organism: an organism or community that the file does not name
3 reactions and 3 genes.

reaction | equation | compartment | EC | gene rule | PMID
malonyl-CoA carboxy-lyase (acetyl-CoA-forming) | H+ + Malonyl-CoA -> CO2 + Acetyl-CoA | cytosol | 4.1.1.9 | CP036170_1_588 | -
Methylmalonyl-CoA carboxy-lyase | Methylmalonyl-CoA -> CO2 + Propionyl-CoA | cytosol | 4.1.1.9 | (CP036170_1_3150 and CP036170_1_3153) or CP036170_1_588 | -
methylmalonyl-CoA carboxy-lyase | H+ + L-methylmalonyl-CoA -> CO2 + Propionyl-CoA | cytosol | 4.1.1.9 | (CP036170_1_3150 and CP036170_1_3153) or CP036170_1_588 | -